# Cardiolipin Biosynthesis CL(15:0/15:0/i-18:0/i-21:0) (SMP0278998)

Organism: Mus musculus
Category: Metabolite Pathway / Metabolic

## Summary
Cardiolipin (CL) is an important component of the inner mitochondrial membrane where it constitutes about 20% of the total lipid composition. It is essential for the optimal function of numerous enzymes that are involved in mitochondrial energy metabolism (Wikipedia). Cardiolipin biosynthesis occurs mainly in the mitochondria, but there also exists an alternative synthesis route for CDP-diacylglycerol that takes place in the endoplasmic reticulum. This second route may supplement this pathway. All membrane-localized enzymes are coloured dark green in the image. First, dihydroxyacetone phosphate (or glycerone phosphate) from glycolysis is used by the cytosolic enzyme glycerol-3-phosphate dehydrogenase [NAD(+)] to synthesize sn-glycerol 3-phosphate. Second, the mitochondrial outer membrane enzyme glycerol-3-phosphate acyltransferase esterifies an acyl-group to the sn-1 position of sn-glycerol 3-phosphate to form 1-acyl-sn-glycerol 3-phosphate (lysophosphatidic acid or LPA). Third, the enzyme 1-acyl-sn-glycerol-3-phosphate acyltransferase converts LPA into phosphatidic acid (PA or 1,2-diacyl-sn-glycerol 3-phosphate) by esterifying an acyl-group to the sn-2 position of the glycerol backbone. PA is then transferred to the inner mitochondrial membrane to continue cardiolipin synthesis. Fourth, magnesium-dependent phosphatidate cytidylyltransferase catalyzes the conversion of PA into CDP-diacylglycerol. Fifth, CDP-diacylglycerol--glycerol-3-phosphate 3-phosphatidyltransferase synthesizes phosphatidylglycerophosphate (PGP). Sixth, phosphatidylglycerophosphatase and protein-tyrosine phosphatase dephosphorylates PGP to form phosphatidylglycerol (PG). Last, cardiolipin synthase catalyzes the synthesis of cardiolipin by transferring a phosphatidyl group from a second CDP-diacylglycerol to PG. It requires a divalent metal cation cofactor.

## References
PMID 3027100, PMID 3755721, PMID 3015943, PMID 1721057, PMID 16682971, PMID 16141072